EMBL GEMs Propionibacterium namnetense NTS 31307302: Citric Acid Cycle
Organism: Propionibacterium namnetense NTS 31307302
12 reactions and 12 genes.
The model file names no subsystems; reactions are grouped by the subsystem or pathway that their identifiers have in BiGG, VMH, KEGG or MetaCyc, so a group may be only a fragment of its pathway.

reaction | equation | compartment | EC | gene rule | PMID
AKGDb: Oxoglutarate dehydrogenase (dihydrolipoamide S-succinyltransferase) | CoA + S Succinyldihydrolipoamide -> Succinyl-CoA + Dihydrolipoamide | cytosol | 2.3.1.61 | WP_063811039.1 | -
SUCOAS: Succinyl-CoA synthetase (ADP-forming) | ATP + CoA + Succinate <-> ADP + Phosphate + Succinyl-CoA | cytosol | 6.2.1.5 | WP_002549868.1 and WP_003866512.1 | -
FUM: Fumarase | Fumarate + H2O <-> L-Malate | cytosol | 4.2.1.2 | WP_002526087.1 | -
MDH: Malate dehydrogenase | L-Malate + NAD+ <-> H+ + NADH + Oxaloacetate | cytosol | 1.1.1.37 | WP_063811310.1 or WP_063811527.1 | -
CS: Citrate synthase | Acetyl-CoA + H2O + Oxaloacetate -> Citrate + CoA + H+ | cytosol | 2.3.3.3 | WP_063811354.1 or WP_063811821.1 | -
ACONT: Aconitase | Citrate <-> Isocitrate | cytosol | 4.2.1.3 | WP_002548853.1 | -
ACONTb: Aconitase (half-reaction B, Isocitrate hydro-lyase) | Cis-Aconitate + H2O <-> Isocitrate | cytosol | 4.2.1.3 | WP_002548853.1 | -
ICDHyr: Isocitrate dehydrogenase (NADP) | Isocitrate + NADP+ <-> 2-Oxoglutarate + CO2 + NADPH | cytosol | 1.1.1.42 | WP_063811522.1 | -
OXGDC: 2 oxoglutarate decarboxylase | 2-Oxoglutarate + H+ -> CO2 + Succinic semialdehyde | cytosol | 4.1.1.71 | WP_063811249.1 | -
ACONTa: Aconitase (half-reaction A, Citrate hydro-lyase) | Citrate <-> Cis-Aconitate + H2O | cytosol | 4.2.1.3 | WP_002548853.1 | -
CITL: Citrate lyase | Citrate -> Acetate + Oxaloacetate | cytosol | 4.1.3.6 | - | -
SUCD1: Succinate dehydrogenase | FADH2 + Fumarate -> FAD + Succinate | cytosol | 1.3.5.1 | WP_063810847.1 | -